Transport, extracellular in Acidaminococcus intestini RyC MR95
Subsystem of EMBL GEMs Acidaminococcus intestini RyC MR95, a genome-scale metabolic model of Acidaminococcus intestini RyC MR95. It holds 36 reactions and 19 genes.
The model file names no subsystems; reactions are grouped by the subsystem or pathway that their identifiers have in BiGG, VMH, KEGG or MetaCyc, so a group may be only a fragment of its pathway.

1. Acetaldehyde reversible transport (ACALDt)
   Acetaldehyde [extracellular space] <-> Acetaldehyde [cytosol]
   Genes: none (spontaneous)

2. L alanine reversible transport via proton symport (ALAt2r)
   L-Alanine [extracellular space] + H+ [extracellular space] <-> L-Alanine [cytosol] + H+ [cytosol]
   Genes: NQ562_RS10475 or WP_009015457.1 or NQ562_RS03520 or NQ562_RS09060

3. Alanine-Sodium symporter (ALAt4)
   L-Alanine [extracellular space] + Sodium [extracellular space] -> L-Alanine [cytosol] + Sodium [cytosol]
   Genes: WP_009015457.1 or NQ562_RS09715

4. D arabinose reversible transport (ARAB_Dt)
   D Arabinose [extracellular space] <-> D Arabinose [cytosol]

5. L arganine reversible transport via proton symport (ARGt2r)
   L-Arginine [extracellular space] + H+ [extracellular space] -> L-Arginine [cytosol] + H+ [cytosol]
   Genes: NQ562_RS09755

6. Aspartate transport via proton symport (2 H) (ASPt2_2)
   L-Aspartate [extracellular space] + 2 H+ [extracellular space] -> L-Aspartate [cytosol] + 2 H+ [cytosol]
   Genes: NQ562_RS08825

7. Benzoate transport (diffusion) (BZt)
   Benzoate [extracellular space] <-> Benzoate [cytosol]
   Genes: none (spontaneous)

8. Lysine/Cadaverine antiporter (CADVt)
   1,5-Diaminopentane [cytosol] + H+ [extracellular space] + L-Lysine [extracellular space] -> H+ [cytosol] + L-Lysine [cytosol] + 1,5-Diaminopentane [extracellular space]

9. Citrate transport via sodium symport (CITt4_1)
   Citrate [extracellular space] + Sodium [extracellular space] -> Citrate [cytosol] + Sodium [cytosol]
   Genes: NQ562_RS09490

10. CO2 transporter via diffusion (CO2t)
   CO2 [extracellular space] <-> CO2 [cytosol]
   Genes: none (spontaneous)

11. Ethanolamine transport via diffusion  extracellular (ETHAt)
   Ethanolamine [extracellular space] <-> Ethanolamine [cytosol]

12. Formate transport via diffusion (FORt)
   Formate [extracellular space] <-> Formate [cytosol]
   Genes: NQ562_RS00880

13. Fumarate transport via proton symport (2 H) (FUMt2_2)
   Fumarate [extracellular space] + 2 H+ [extracellular space] -> Fumarate [cytosol] + 2 H+ [cytosol]
   Genes: NQ562_RS08825

14. Glyceraldehyde facilitated diffusion (GLYALDt)
   D-Glyceraldehyde [extracellular space] <-> D-Glyceraldehyde [cytosol]

15. Glycine reversible transport via proton symport (GLYt2r)
   Glycine [extracellular space] + H+ [extracellular space] <-> Glycine [cytosol] + H+ [cytosol]
   Genes: WP_009015457.1 or NQ562_RS03520

16. Glutathione transport (GTHRDt2)
   Reduced glutathione [extracellular space] -> Reduced glutathione [cytosol]

17. H2O transport via diffusion (H2Ot)
   H2O [extracellular space] <-> H2O [cytosol]
   Genes: none (spontaneous)

18. H2St
   Hydrogen sulfide [extracellular space] <-> Hydrogen sulfide [cytosol]
   Genes: none (spontaneous)

19. L-idonate transport via proton symport, reversible (IDONt2r), EC 3.6.3
   H+ [extracellular space] + L-Idonate [extracellular space] <-> H+ [cytosol] + L-Idonate [cytosol]
   Genes: NQ562_RS04235

20. Potassium reversible transport  via proton symport (Kt2r)
   H+ [extracellular space] + Potassium [extracellular space] -> H+ [cytosol] + Potassium [cytosol]
   Genes: NQ562_RS07260 or NQ562_RS03865

21. Malate transport via proton symport (2 H) (MALt2_2)
   2 H+ [extracellular space] + L-Malate [extracellular space] -> 2 H+ [cytosol] + L-Malate [cytosol]
   Genes: NQ562_RS08825

22. Methanol diffusion (MEOHt2)
   Methanol [extracellular space] <-> Methanol [cytosol]

23. Sodium proton antiporter  HNA is 11 (NAt3_1)
   Sodium [cytosol] + H+ [extracellular space] -> H+ [cytosol] + Sodium [extracellular space]
   Genes: WP_045172446.1

24. Sodium proton antiporter (H:NA is 1.5) (NAt3_15)
   2 Sodium [cytosol] + 3 H+ [extracellular space] -> 3 H+ [cytosol] + 2 Sodium [extracellular space]
   Genes: WP_014128084.1

25. Ammonia reversible transport (NH4t)
   Ammonium [extracellular space] <-> Ammonium [cytosol]
   Genes: none (spontaneous)

26. O2 transport  diffusion (O2t)
   O2 [extracellular space] <-> O2 [cytosol]
   Genes: none (spontaneous)

27. L proline reversible transport via proton symport (PROt2r)
   H+ [extracellular space] + L-Proline [extracellular space] <-> H+ [cytosol] + L-Proline [cytosol]
   Genes: putP or WP_014128661.1

28. Na+/Proline-L symporter (PROt4)
   Sodium [extracellular space] + L-Proline [extracellular space] -> Sodium [cytosol] + L-Proline [cytosol]
   Genes: putP

29. Pyridoxine transport via diffusion (PYDXNtr)
   Pyridoxine [extracellular space] <-> Pyridoxine [cytosol]

30. L-serine via sodium symport (SERt4)
   Sodium [extracellular space] + L-Serine [extracellular space] -> Sodium [cytosol] + L-Serine [cytosol]
   Genes: sstT

31. SO4t4 2 (SO4t4_2)
   2 Sodium [extracellular space] + Sulfate [extracellular space] -> 2 Sodium [cytosol] + Sulfate [cytosol]
   Genes: NQ562_RS06850

32. Spermidine transport out via proton antiport (SPMDt3)
   Spermidine [cytosol] + H+ [extracellular space] -> H+ [cytosol] + Spermidine [extracellular space]

33. Succinate transport via proton symport (2 H) (SUCCt2_2)
   2 H+ [extracellular space] + Succinate [extracellular space] -> 2 H+ [cytosol] + Succinate [cytosol]
   Genes: NQ562_RS08825

34. Succinate transport via proton symport (SUCCt2r)
   H+ [extracellular space] + Succinate [extracellular space] <-> H+ [cytosol] + Succinate [cytosol]
   Genes: NQ562_RS05085

35. Thiamine transport in via proton symport (THMt2)
   H+ [extracellular space] + Thiamin [extracellular space] -> H+ [cytosol] + Thiamin [cytosol]

36. L-threonine  via sodium symport (THRt4)
   Sodium [extracellular space] + L-Threonine [extracellular space] -> Sodium [cytosol] + L-Threonine [cytosol]
   Genes: sstT

Genes: NQ562_RS10475, WP_009015457.1, NQ562_RS03520, NQ562_RS09060, NQ562_RS09715, NQ562_RS09755, NQ562_RS08825, NQ562_RS09490, NQ562_RS00880, NQ562_RS04235, NQ562_RS07260, NQ562_RS03865, WP_045172446.1, WP_014128084.1, putP, WP_014128661.1, sstT, NQ562_RS06850, NQ562_RS05085